One subsystem of Model Exported from COBRA Toolbox (emilpaulitz/PCM), a genome-scale metabolic model of Arabidopsis thaliana: 4 reactions and 6 genes.

- NADP+ + D-Glucose 6-phosphate -> NADPH + 3 H+, proton + Glucono-delta-lactone-6-phosphate in the chloroplast. D-glucose-6-phosphate:NADP+ 1-oxidoreductase (EC 1.1.1.49), encoded by LOC116247736 or LOC116262507 or lcl_NC_045139.1_prot_XP_031475887.1_2545.
- H2O, water + Glucono-delta-lactone-6-phosphate -> H+, proton + 6-Phospho-D-gluconate in the chloroplast. 6-Phosphogluconolactonase (EC 3.1.1.31), encoded by LOC116261374.
- NAD+ + 6-Phospho-D-gluconate <-> NADH + CO2, carbon dioxide + Ribulose 5-phosphate in the chloroplast. 6PG dehydrogenase (EC 1.1.1.44), encoded by lcl_NC_045147.1_prot_XP_031497793.1_1387 or lcl_NC_045147.1_prot_XP_031497794.1_1388.
- NADP+ + 6-Phospho-D-gluconate <-> NADPH + CO2, carbon dioxide + Ribulose 5-phosphate in the chloroplast. 6PG dehydrogenase (EC 1.1.1.44), encoded by lcl_NC_045147.1_prot_XP_031497793.1_1387 or lcl_NC_045147.1_prot_XP_031497794.1_1388.

Genes: LOC116247736, LOC116262507, lcl_NC_045139.1_prot_XP_031475887.1_2545, lcl_NC_045147.1_prot_XP_031497793.1_1387, lcl_NC_045147.1_prot_XP_031497794.1_1388, LOC116261374

Subsystem: MetaCyc:pentose phosphate pathway (oxidative branch) I